Tyrosine, Tryptophan, and Phenylalanine Metabolism in Serratia marcescens subsp marcescens Db11
Subsystem of EMBL GEMs Serratia marcescens subsp marcescens Db11, a genome-scale metabolic model of Serratia marcescens subsp marcescens Db11. It holds 20 reactions and 32 genes.
The model file names no subsystems; reactions are grouped by the subsystem or pathway that their identifiers have in BiGG, VMH, KEGG or MetaCyc, so a group may be only a fragment of its pathway.

- D-Erythrose 4-phosphate + H2O + Phosphoenolpyruvate → 2-Dehydro-3-deoxy-D-arabino-heptonate 7-phosphate + Phosphate in the cytosol. 3-deoxy-D-arabino-heptulosonate 7-phosphate synthetase (EC 2.5.1.54), encoded by WP_004931381.1 or WP_025301643.1 or WP_025301893.1.
- 2-Dehydro-3-deoxy-D-arabino-heptonate 7-phosphate → 3-Dehydroquinate + Phosphate in the cytosol. 3-dehydroquinate synthase (EC 4.2.3.4), encoded by WP_025304538.1.
- 3-Dehydroquinate → 3-Dehydroshikimate + H2O in the cytosol. 3-dehydroquinate dehydratase, irreversible (EC 4.2.1.10), encoded by aroQ [WP_004936891_1] or WP_025302832.1.
- 3-Dehydroshikimate + H+ + NADPH ⇌ NADP+ + Shikimate in the cytosol. Shikimate dehydrogenase (EC 1.1.1.282), encoded by WP_025304487.1.
- ATP + Shikimate → ADP + H+ + Shikimate 5-phosphate in the cytosol. Shikimate kinase (EC 2.7.1.71), encoded by aroK [WP_004391482_1] or WP_025301720.1 or WP_025302087.1.
- Phosphoenolpyruvate + Shikimate 5-phosphate ⇌ 5-O-(1-Carboxyvinyl)-3-phosphoshikimate + Phosphate in the cytosol. 3-phosphoshikimate 1-carboxyvinyltransferase (EC 2.5.1.19), encoded by WP_025302276.1.
- 5-O-(1-Carboxyvinyl)-3-phosphoshikimate → Chorismate + Phosphate in the cytosol. Chorismate synthase (EC 4.2.3.5), encoded by aroC [WP_004936219_1].
- Chorismate + L-Glutamine → Anthranilate + L-Glutamate + H+ + Pyruvate in the cytosol. Anthranilate synthase (EC 4.1.3.27), encoded by WP_025303047.1 and WP_025303049.1.
- Anthranilate + 5-Phospho-alpha-D-ribose 1-diphosphate → Diphosphate + N-(5-Phospho-D-ribosyl)anthranilate in the cytosol. Anthranilate phosphoribosyltransferase (EC 2.4.2.18), encoded by WP_025302074.1 or WP_025303049.1.
- N-(5-Phospho-D-ribosyl)anthranilate → 1-(2-Carboxyphenylamino)-1-deoxy-D-ribulose 5-phosphate in the cytosol. Phosphoribosylanthranilate isomerase (irreversible) (EC 5.3.1.24), encoded by WP_038629390.1.
- 1-(2-Carboxyphenylamino)-1-deoxy-D-ribulose 5-phosphate + H+ → C'-(3-Indolyl)-glycerol 3-phosphate + CO2 + H2O in the cytosol. Indole-3-glycerol-phosphate synthase (EC 4.1.1.48), encoded by WP_038629390.1.
- C'-(3-Indolyl)-glycerol 3-phosphate + L-Serine → Glyceraldehyde 3-phosphate + H2O + L-Tryptophan in the cytosol. Tryptophan synthase (indoleglycerol phosphate) (EC 4.2.1.20), encoded by WP_025303051.1 and WP_025303052.1.
- C'-(3-Indolyl)-glycerol 3-phosphate → Glyceraldehyde 3-phosphate + Indole in the cytosol. Tryptophan synthase (indoleglycerol phosphate) (EC 4.2.1.20), encoded by WP_025303051.1 and WP_025303052.1.
- Indole + L-Serine → H2O + L-Tryptophan in the cytosol. Tryptophan synthase (indole) (EC 4.2.1.20), encoded by WP_025303051.1 and WP_025303052.1.
- 2-Oxoglutarate + L-Phenylalanine ⇌ L-Glutamate + Phenylpyruvate in the cytosol. Phenylalanine transaminase (EC 2.6.1.9), encoded by WP_016930475.1 or WP_025301658.1 or WP_025302033.1 or WP_025302291.1 or WP_025302519.1 or WP_025303373.1 or WP_025304339.1 or WP_025304443.1 or WP_025304593.1 or WP_025304906.1.
- 2-Oxoglutarate + L-Tyrosine ⇌ 3-(4-Hydroxyphenyl)pyruvate + L-Glutamate in the cytosol. Tyrosine transaminase (EC 2.6.1.1, 2.6.1.5, 2.6.1.57), encoded by WP_025301658.1 or WP_025302033.1 or WP_025302291.1 or WP_025302519.1 or WP_025303373.1 or WP_025304339.1 or WP_025304443.1 or WP_025304593.1.
- Chorismate → Prephenate in the cytosol. Chorismate mutase (EC 5.4.99.5), encoded by WP_016929015.1 or WP_025301644.1.
- NAD+ + Prephenate → 3-(4-Hydroxyphenyl)pyruvate + CO2 + NADH in the cytosol. Prephenate dehydrogenase (EC 1.3.1.12), encoded by WP_016929015.1.
- H+ + Prephenate → CO2 + H2O + Phenylpyruvate in the cytosol. Prephenate dehydratase (EC 4.2.1.91), encoded by WP_025301644.1.
- H+ + Indolepyruvate ⇌ CO2 + Indole 3 acetaldehyde in the cytosol. Indole 3 pyruvate decarboxylase (EC 4.1.1.74), encoded by WP_025301696.1 or WP_025303759.1.

Genes: WP_025302074.1, WP_025303049.1, WP_025303047.1, WP_016929015.1, WP_025301644.1, aroC, WP_004931381.1, WP_025301643.1, WP_025301893.1, WP_025304538.1, aroQ, WP_025302832.1, WP_038629390.1, WP_025301696.1, WP_025303759.1, WP_016930475.1, WP_025301658.1, WP_025302033.1, WP_025302291.1, WP_025302519.1, WP_025303373.1, WP_025304339.1, WP_025304443.1, WP_025304593.1, WP_025304906.1, WP_025302276.1, WP_025304487.1, aroK, WP_025301720.1, WP_025302087.1, WP_025303051.1, WP_025303052.1